Cardiolipin Biosynthesis CL(i-12:0/a-13:0/i-14:0/18:0) (SMP0350677)

Organism: Homo sapiens
Category: Metabolite Pathway / Metabolic

Description:
Cardiolipin (CL) is an important component of the inner mitochondrial membrane where it constitutes about 20% of the total lipid composition. It is essential for the optimal function of numerous enzymes that are involved in mitochondrial energy metabolism (Wikipedia). Cardiolipin biosynthesis occurs mainly in the mitochondria, but there also exists an alternative synthesis route for CDP-diacylglycerol that takes place in the endoplasmic reticulum. This second route may supplement this pathway. All membrane-localized enzymes are coloured dark green in the image. First, dihydroxyacetone phosphate (or glycerone phosphate) from glycolysis is used by the cytosolic enzyme glycerol-3-phosphate dehydrogenase [NAD(+)] to synthesize sn-glycerol 3-phosphate. Second, the mitochondrial outer membrane enzyme glycerol-3-phosphate acyltransferase esterifies an acyl-group to the sn-1 position of sn-glycerol 3-phosphate to form 1-acyl-sn-glycerol 3-phosphate (lysophosphatidic acid or LPA). Third, the enzyme 1-acyl-sn-glycerol-3-phosphate acyltransferase converts LPA into phosphatidic acid (PA or 1,2-diacyl-sn-glycerol 3-phosphate) by esterifying an acyl-group to the sn-2 position of the glycerol backbone. PA is then transferred to the inner mitochondrial membrane to continue cardiolipin synthesis. Fourth, magnesium-dependent phosphatidate cytidylyltransferase catalyzes the conversion of PA into CDP-diacylglycerol. Fifth, CDP-diacylglycerol--glycerol-3-phosphate 3-phosphatidyltransferase synthesizes phosphatidylglycerophosphate (PGP). Sixth, phosphatidylglycerophosphatase and protein-tyrosine phosphatase dephosphorylates PGP to form phosphatidylglycerol (PG). Last, cardiolipin synthase catalyzes the synthesis of cardiolipin by transferring a phosphatidyl group from a second CDP-diacylglycerol to PG. It requires a divalent metal cation cofactor.

Reactions among these elements:
1. Dihydroxyacetone phosphate + NADH => Glycerol 3-phosphate + NAD; catalysed by Glycerol-3-phosphate dehydrogenase [NAD(+)], cytoplasmic (GPD1)
2. Isododecanoyl-CoA + Glycerol 3-phosphate => Coenzyme A + LysoPA(i-12:0/0:0); catalysed by Glycerol-3-phosphate acyltransferase (GPAM)
3. LysoPA(i-12:0/0:0) + Anteisotridecanoyl-CoA => PA(i-12:0/a-13:0) + Coenzyme A; catalysed by 1-Acyl-sn-glycerol-3-phosphate acyltransferase epsilon (AGPAT5)
4. Cytidine triphosphate + PA(i-12:0/a-13:0) => Pyrophosphate + CDP-DG(i-12:0/a-13:0); catalysed by Phosphatidate cytidylyltransferase 2 (CDS2)
5. CDP-DG(i-12:0/a-13:0) + Glycerol 3-phosphate => PGP(i-12:0/a-13:0) + Cytidine monophosphate; catalysed by CDP-diacylglycerol--glycerol-3-phosphate 3-phosphatidyltransferase, mitochondrial (PGS1)

Proteins:
Glycerol-3-phosphate dehydrogenase [NAD(+)], cytoplasmic (GPD1, P21695); 1-Acyl-sn-glycerol-3-phosphate acyltransferase epsilon (AGPAT5, Q9NUQ2); Phosphatidate cytidylyltransferase 2 (CDS2, O95674); CDP-diacylglycerol--glycerol-3-phosphate 3-phosphatidyltransferase, mitochondrial (PGS1, Q32NB8); Phosphatidylglycerophosphatase and protein-tyrosine phosphatase 1 (PTPMT1, Q8WUK0); Cardiolipin synthase (CRLS1, Q9UJA2); Glycerol-3-phosphate acyltransferase

Genes in the diagram:
GPAM

Metabolites:
Anteisotridecanoyl-CoA; CDP-DG(i-12:0/a-13:0); Coenzyme A; Cytidine monophosphate; Cytidine triphosphate; Dihydroxyacetone phosphate; Glycerol 3-phosphate; Hydrogen Ion; Isododecanoyl-CoA; LysoPA(i-12:0/0:0); NAD; NADH; PA(i-12:0/a-13:0); PG(16:0/16:0); PGP(i-12:0/a-13:0); Phosphate; Pyrophosphate; Water

References:
PMID 16678169, PMID 21173190, PMID 22409430, PMID 18238778, PMID 24549054, PMID 7772607, PMID 14702039, PMID 17974005